Organism: Homo sapiens
Category: Metabolic

## Reactions
1. NADH + Dihydroxyacetone phosphate + Hydrogen Ion => NAD + Glycerol 3-phosphate; enzyme: Glycerol-3-phosphate dehydrogenase [NAD(+)], cytoplasmic (GPD1)
2. Anteisoheneicosanoyl-CoA + Glycerol 3-phosphate => Coenzyme A + LPA(a-21:0/0:0); enzyme: Glycerol-3-phosphate acyltransferase 1, mitochondrial (GPAM)
3. Isododecanoyl-CoA + LPA(a-21:0/0:0) => Coenzyme A + PA(a-21:0/i-12:0); enzyme: 1-acyl-sn-glycerol-3-phosphate acyltransferase alpha (AGPAT1)
4. Water + PA(a-21:0/i-12:0) => DG(a-21:0/i-12:0/0:0) + Phosphate; enzyme: Phosphatidate phosphatase LPIN1 (LPIN1)
5. DG(a-21:0/i-12:0/0:0) + Heneicosanoyl-CoA => Coenzyme A + TG(a-21:0/i-12:0/21:0); enzyme: Diacylglycerol O-acyltransferase 1 (DGAT1)

## Linked pathways
Glycolysis via Dihydroxyacetone phosphate

## Proteins
Glycerol-3-phosphate acyltransferase 1, mitochondrial (GPAM, Q9HCL2); Glycerol-3-phosphate dehydrogenase [NAD(+)], cytoplasmic (GPD1, P21695); 1-acyl-sn-glycerol-3-phosphate acyltransferase alpha (AGPAT1, Q99943); Diacylglycerol O-acyltransferase 1 (DGAT1, O75907); Phosphatidate phosphatase LPIN1 (LPIN1, Q14693)

## Metabolites
Anteisoheneicosanoyl-CoA; Coenzyme A; DG(a-21:0/i-12:0/0:0); Dihydroxyacetone phosphate; Glycerol 3-phosphate; Heneicosanoyl-CoA; Hydrogen Ion; Isododecanoyl-CoA; LPA(a-21:0/0:0); NAD; NADH; PA(a-21:0/i-12:0); Phosphate; TG(a-21:0/i-12:0/21:0); Water

## Description
A triglyceride (TG, triacylglycerol, TAG, or triacylglyceride) is an ester derived from glycerol and three fatty acids. Triglycerides are the main constituents of body fat in humans and other animals, as well as vegetable fat. They are also present in the blood to enable the bidirectional transference of adipose fat and blood glucose from the liver, and are a major component of human skin oils. (Wikipedia) De novo biosynthesis of triglycerides is also known as the phosphatidic acid pathway, and it is mainly associated with the liver and adipose tissue. All membrane-localized enzymes are coloured dark green in the image. First, dihydroxyacetone phosphate (or glycerone phosphate) from glycolysis is used by the cytosolic enzyme glycerol-3-phosphate dehydrogenase [NAD(+)] to synthesize sn-glycerol 3-phosphate. Second, the mitochondrial outer membrane enzyme glycerol-3-phosphate acyltransferase esterifies an acyl-group to the sn-1 position of sn-glycerol 3-phosphate to form 1-acyl-sn-glycerol 3-phosphate (lysophosphatidic acid or LPA). The next three steps are localized to the endoplasmic reticulum membrane. The enzyme 1-acyl-sn-glycerol-3-phosphate acyltransferase converts LPA into phosphatidic acid (1,2-diacyl-sn-glycerol 3-phosphate) by esterifying an acyl-group to the sn-2 position of the glycerol backbone. Next, magnesium-dependent phosphatidate phosphatase catalyzes the conversion of phosphatidic acid into diacylglycerol. Last, the enzyme diacylglycerol O-acyltransferase synthesizes triacylglycerol from diacylglycerol and a fatty acyl-CoA.

## References
PMID 18238778, PMID 21873652, PMID 16214399, PMID 8944226, PMID 24549054, PMID 7772607, PMID 14702039, PMID 17974005

Pathway: De Novo Triacylglycerol Biosynthesis TG(a-21:0/i-12:0/21:0) (SMP0038397, PW039301)